One subsystem of AGORA2 Shigella flexneri 2850 71, a genome-scale metabolic model of Shigella flexneri 2850 71, version 2.01: 26 reactions and 25 genes.

1. Deoxyribokinase, EC 2.7.1.15
   ATP + 2-deoxy-D-ribose -> 2-deoxy-D-ribose 5-phosphate(2-) + ADP + H+  (cytosol)
   Genes: BE84_RS21695 or BE84_RS20055

2. 2-Deoxy-D-ribose-5-phosphate acetaldehyde-lyase, EC 4.1.2.4
   2-deoxy-D-ribose 5-phosphate(2-) <-> Acetaldehyde + Glyceraldehyde 3-phosphate  (cytosol)
   Genes: BE84_RS00250

3. 2-dehydro-3-deoxy-D-gluconate-6-phosphate, EC 4.1.2.14
   2-Dehydro-3-deoxy-D-gluconate 6-phosphate <-> Glyceraldehyde 3-phosphate + Pyruvate  (cytosol)
   Genes: 766158.3.2124_1.peg

4. Transaldolase, EC 2.2.1.2
   Glyceraldehyde 3-phosphate + Sedoheptulose 7-phosphate <-> D-Erythrose 4-phosphate + D-Fructose 6-phosphate  (cytosol)
   Genes: 766158.3.2883_41.peg or 766158.3.4054_41.peg or 766158.3.80_41.peg

5. Sedoheptulose 1,7-bisphosphate D-glyceraldehyde-3-phosphate-lyase, EC 4.1.2.13
   Sedoheptulose 1,7-bisphosphate <-> Dihydroxyacetone phosphate + D-Erythrose 4-phosphate  (cytosol)
   Genes: BE84_RS17215 or BE84_RS12635

6. Transketolase, EC 2.2.1.1
   D-Erythrose 4-phosphate + D-xylulose 5-phosphate(2-) <-> D-Fructose 6-phosphate + Glyceraldehyde 3-phosphate  (cytosol)
   Genes: 766158.3.2884_42.peg or 766158.3.3427_42.peg

7. Transketolase, EC 2.2.1.1
   alpha-D-Ribose 5-phosphate + D-xylulose 5-phosphate(2-) <-> Glyceraldehyde 3-phosphate + Sedoheptulose 7-phosphate  (cytosol)
   Genes: 766158.3.2884_42.peg or 766158.3.3427_42.peg

8. ATPSedoheptulose 7-phosphate 1-phosphotransferase, EC 2.7.1.11
   ATP + Sedoheptulose 7-phosphate -> ADP + H+ + Sedoheptulose 1,7-bisphosphate  (cytosol)
   Genes: BE84_RS20760

9. 2-Deoxy-D-Ribose 1-Phosphate 1, 5-Phosphomutase Ec:5.4.2.7
   2-Deoxy-D-ribose 1-phosphate <-> 2-deoxy-D-ribose 5-phosphate(2-)  (cytosol)
   Genes: BE84_RS00260

10. beta-D-Glucose-6-phosphateNADP+ 1-oxoreductase, EC 1.1.1.49
   beta-D-glucose 6-phosphate + NADP+ <-> 6-phospho-D-glucono-1,5-lactone + H+ + NADPH  (cytosol)
   Genes: 766158.3.2126_46.peg

11. 6-Phosphogluconolactonase, EC 3.1.1.31
   6-phospho-D-glucono-1,5-lactone + H2O -> 6-Phospho-D-gluconate + H+  (cytosol)
   Genes: 766158.3.843_32.peg

12. 6-phosphogluconate dehydratase, EC 4.2.1.12
   6-Phospho-D-gluconate -> 2-Dehydro-3-deoxy-D-gluconate 6-phosphate + H2O  (cytosol)
   Genes: 766158.3.2125_2.peg

13. Phosphogluconate Dehydrogenase, EC 1.1.1.351, 1.1.1.44
   6-Phospho-D-gluconate + NADP+ -> CO2 + NADPH + D-ribulose 5-phosphate(2-)  (cytosol)
   Genes: 766158.3.2418_18.peg

14. Ribulose 5-Phosphate 3-Epimerase, EC 5.1.3.1
   D-ribulose 5-phosphate(2-) <-> D-xylulose 5-phosphate(2-)  (cytosol)
   Genes: BE84_RS24005

15. Ribose-5-Phosphate Isomerase, EC 5.3.1.6
   alpha-D-Ribose 5-phosphate <-> D-ribulose 5-phosphate(2-)  (cytosol)
   Genes: BE84_RS17165

16. glucose 6-phosphate dehydrogenase
   D-Glucose 6-phosphate + NADP+ -> 6-phospho-D-glucono-1,5-lactone + H+ + NADPH  (cytosol)
   Genes: 766158.3.2126_46.peg

17. Glucose dehydrogenase (ubiquinone-8 as acceptor), periplasmatic
   D-glucose [periplasm] + H2O [periplasm] + Ubiquinone-8 [cytosol] -> D-gluconate [periplasm] + H+ [periplasm] + Ubiquinol-8 [cytosol]

18. gluconokinase, EC 2.7.1.12
   ATP + D-gluconate -> 6-Phospho-D-gluconate + ADP + H+  (cytosol)
   Genes: BE84_RS23740

19. beta-D-Glucose:quinone 1-oxoreductase (menaquinone)
   beta D-glucose + Menaquinone 8 <-> Gluconolactone + Menaquinol 8  (cytosol)
   Genes: 766158.3.197_17.peg or 766158.3.200_17.peg

20. beta-D-Glucose:quinone 1-oxoreductase (ubiquinone), irreversible
   beta D-glucose + Ubiquinone-8 -> Gluconolactone + Ubiquinol-8  (cytosol)
   Genes: 766158.3.197_17.peg or 766158.3.200_17.peg

21. Phosphopentomutase, EC 5.4.2.-, 5.4.2.2, 5.4.2.7
   alpha-D-Ribose 1-phosphate <-> alpha-D-Ribose 5-phosphate  (cytosol)
   Genes: BE84_RS00260

22. Phosphoribosylpyrophosphate Synthetase, EC 2.7.6.1
   ATP + alpha-D-Ribose 5-phosphate <-> AMP + H+ + 5-Phospho-alpha-D-ribose 1-diphosphate  (cytosol)
   Genes: BE84_RS07115

23. Ribokinase, EC 2.7.1.15
   ATP + D-ribose -> ADP + H+ + alpha-D-Ribose 5-phosphate  (cytosol)
   Genes: BE84_RS20055 or BE84_RS21695

24. D-Ribulokinase, EC 2.7.1.47
   ATP + D-ribulose -> ADP + H+ + D-ribulose 5-phosphate(2-)  (cytosol)
   Genes: BE84_RS00700

25. L-ribulokinase (L-ribulose), EC 2.7.1.16
   ATP + L-Ribulose -> ADP + H+ + L-Ribulose 5-phosphate  (cytosol)
   Genes: BE84_RS00700

26. Xylulokinase, EC 2.7.1.17
   ATP + D-xylulose -> ADP + H+ + D-xylulose 5-phosphate(2-)  (cytosol)
   Genes: BE84_RS22925

Subsystem: Pentose phosphate pathway